pyruvate fermentation to propanoate II (acrylate pathway) in Faecalibacterium taiwanense
Subsystem of faecalibacterium_taiwanense (brovolia/bacmodel), a genome-scale metabolic model of Faecalibacterium taiwanense. It holds 4 reactions and 3 genes.

- Propionate + Lactoyl-CoA ⇌ H+ + L-Lactate + Propionyl-CoA in the cytosol. lactoyl-CoA:propanoate CoA-transferase (EC 2.8.3.1, 2.8.3.8), encoded by scaffold5_size311984_112.
- Acetyl-CoA + Propionate ⇌ Acetate + Propionyl-CoA in the cytosol. Acetyl-CoA:propanoate CoA-transferase (EC 2.8.3.1, 2.8.3.8), encoded by scaffold5_size311984_112.
- Acetate + Lactoyl-CoA ⇌ H+ + L-Lactate + Acetyl-CoA in the cytosol. rxn03798 (EC 2.8.3.1, 2.8.3.8), encoded by scaffold5_size311984_112.
- NADH + Acrylyl-CoA → NAD + Propionyl-CoA in the cytosol. acryloyl-CoA reductase (EC 1.3.1.95), encoded by scaffold2_size492260_290 and scaffold2_size492260_291.